AGORA 1.03 Clostridium clostridioforme CM201: Nucleotide salvage pathway
Organism: Clostridium clostridioforme CM201
4 reactions and 3 genes.

1. Adenine Phosphoribosyltransferase, EC 2.4.2.7, 2.4.2.8
   Adenine + 5-Phospho-alpha-D-ribose 1-diphosphate -> AMP + Diphosphate  (cytosol)
   Genes: g.32465.CDS.1115

2. Guanine Phosphoribosyltransferase, EC 2.4.2.22, 2.4.2.7, 2.4.2.8
   Guanine + 5-Phospho-alpha-D-ribose 1-diphosphate -> GMP + Diphosphate  (cytosol)
   Genes: g.32465.CDS.1228

3. Hypoxanthine Phosphoribosyltransferase (Hypoxanthine), EC 2.4.2.8
   Hypoxanthine + 5-Phospho-alpha-D-ribose 1-diphosphate -> IMP + Diphosphate  (cytosol)
   Genes: g.32465.CDS.1228

4. uracil phosphoribosyltransferase, EC 2.4.2.9
   5-Phospho-alpha-D-ribose 1-diphosphate + uracil -> Diphosphate + UMP  (cytosol)
   Genes: g.32465.CDS.5136 and unknown gene

Genes: g.32465.CDS.1115, g.32465.CDS.1228, g.32465.CDS.5136